gondoate biosynthesis (anaerobic) in an organism or community that the file does not name
Subsystem of SRR22360815_bin.4 (ParkinsonLab/Chicken_microbiome), a genome-scale metabolic model of an organism or community that the file does not name. It holds 32 reactions and 3 genes.

1. Butyryl-[acyl-carrier protein]:malonyl-CoA C-acyltransferase(decarboxylating, oxoacyl- and enoyl-reducing), EC 1.3.1.9
   H+ + NADH + But-2-enoyl-[acyl-carrier protein] => NAD + Butyryl-ACP  (cytosol)
   Genes: k141_41766_2245_2994

2. butyryl-[acyl-carrier protein]:malonyl-[acyl-carrier-protein] C-acyltransferase (decarboxylating), EC 2.3.1.179, 2.3.1.41
   H+ + Butyryl-ACP + Malonyl-acyl-carrierprotein- => CO2 + ACP + 3-Oxohexanoyl-[acp]  (cytosol)
   Genes: k141_109239_5695_6600 or k141_49352_230_1459

3. Tetradecanoyl-[acyl-carrier protein]:malonyl-CoA C-acyltransferase(decarboxylating, oxoacyl- and enoyl-reducing), EC 1.3.1.9
   H+ + NADH + (2E)-Tetradecenoyl-[acp] => NAD + Myristoyl-ACP  (cytosol)
   Genes: k141_41766_2245_2994

4. Tetradecanoyl-[acyl-carrier protein]:malonyl-[acyl-carrier-protein] C-acyltransferase (decarboxylating), EC 2.3.1.179, 2.3.1.41
   H+ + Myristoyl-ACP + Malonyl-acyl-carrierprotein- => CO2 + ACP + 3-oxohexadecanoyl-acp  (cytosol)
   Genes: k141_109239_5695_6600 or k141_49352_230_1459

5. Dodecanoyl-[acyl-carrier protein]:malonyl-CoA C-acyltransferase(decarboxylating, oxoacyl- and enoyl-reducing), EC 1.3.1.9
   H+ + NADH + (2E)-Dodecenoyl-[acp] => NAD + Dodecanoyl-ACP  (cytosol)
   Genes: k141_41766_2245_2994

6. dodecanoyl-[acyl-carrier-protein]:malonyl-[acyl-carrier-protein] C-acyltransferase (decarboxylating), EC 2.3.1.179, 2.3.1.41
   H+ + Dodecanoyl-ACP + Malonyl-acyl-carrierprotein- => CO2 + ACP + 3-oxotetradecanoyl-acp  (cytosol)
   Genes: k141_109239_5695_6600 or k141_49352_230_1459

7. Octanoyl-[acyl-carrier protein]:malonyl-CoA C-acyltransferase(decarboxylating, oxoacyl- and enoyl-reducing), EC 1.3.1.9
   H+ + NADH + (2E)-Octenoyl-[acp] => NAD + Octanoyl-ACP  (cytosol)
   Genes: k141_41766_2245_2994

8. Octanoyl-[acyl-carrier protein]:malonyl-[acyl-carrier-protein] C-acyltransferase (decarboxylating), EC 2.3.1.179, 2.3.1.41
   H+ + Octanoyl-ACP + Malonyl-acyl-carrierprotein- => CO2 + 3-oxodecanoyl-acp + ACP  (cytosol)
   Genes: k141_109239_5695_6600 or k141_49352_230_1459

9. Hexanoyl-[acyl-carrier protein]:malonyl-CoA C-acyltransferase(decarboxylating, oxoacyl- and enoyl-reducing), EC 1.3.1.9
   H+ + NADH + (2E)-Hexenoyl-[acp] => NAD + Hexanoyl-ACP  (cytosol)
   Genes: k141_41766_2245_2994

10. hexanoyl-[acyl-carrier protein]:malonyl-[acyl-carrier-protein] C-acyltransferase (decarboxylating), EC 2.3.1.179, 2.3.1.41
   H+ + Hexanoyl-ACP + Malonyl-acyl-carrierprotein- => CO2 + ACP + 3-oxooctanoyl-acp  (cytosol)
   Genes: k141_109239_5695_6600 or k141_49352_230_1459

11. Decanoyl-[acyl-carrier protein]:malonyl-CoA C-acyltransferase(decarboxylating, oxoacyl- and enoyl-reducing), EC 1.3.1.9
   H+ + NADH + (2E)-Decenoyl-[acp] => NAD + Decanoyl-ACP  (cytosol)
   Genes: k141_41766_2245_2994

12. Decanoyl-[acyl-carrier protein]:malonyl-[acyl-carrier-protein] C-acyltransferase (decarboxylating), EC 2.3.1.179, 2.3.1.41
   H+ + Decanoyl-ACP + Malonyl-acyl-carrierprotein- => CO2 + ACP + 3-oxododecanoyl-acp  (cytosol)
   Genes: k141_109239_5695_6600 or k141_49352_230_1459

13. Hexadecanoyl-[acyl-carrier protein]:malonyl-CoA C-acyltransferase(decarboxylating, oxoacyl- and enoyl-reducing), EC 1.3.1.9
   H+ + NADH + (2E)-Hexadecenoyl-[acp] => NAD + hexadecanoyl-acp  (cytosol)
   Genes: k141_41766_2245_2994

14. acyl-[acyl-carrier-protein]:NAD+ oxidoreductase, EC 1.3.1.9
   H+ + NADH + trans-2,3-Dehydroacyl-[acyl-carrier protein] => NAD + Acyl-[acyl-carrier protein]  (cytosol)
   Genes: k141_41766_2245_2994

15. rxn07579, EC 1.3.1.9
   H+ + NADH + (2E)-Octadecenoyl-[acp] => NAD + Stearoyl-[acyl-carrier protein]  (cytosol)
   Genes: k141_41766_2245_2994

16. 3-oxoacyl-[acyl-carrier-protein] synthase (n-C12:1), EC 2.3.1.179, 2.3.1.41
   H+ + Malonyl-acyl-carrierprotein- + cis-dec-3-enoyl-[acyl-carrier protein] => CO2 + ACP + 3-oxo-cis-dodec-5-enoyl-[acyl-carrier protein]  (cytosol)
   Genes: k141_49352_230_1459

17. enoyl-[acyl-carrier-protein] reductase (NADH) (n-C12:1), EC 1.3.1.9
   H+ + NADH + trans-3-cis-5-dodecenoyl-[acyl-carrier protein] <=> NAD + cis-dodec-5-enoyl-[acyl-carrier protein]  (cytosol)
   Genes: k141_41766_2245_2994

18. 3-oxoacyl-[acyl-carrier-protein] synthase (n-C14:1), EC 2.3.1.179, 2.3.1.41
   H+ + Malonyl-acyl-carrierprotein- + cis-dodec-5-enoyl-[acyl-carrier protein] => CO2 + ACP + 3-oxo-cis-myristol-7-eoyl-[acyl-carrier protein]  (cytosol)
   Genes: k141_49352_230_1459

19. enoyl-[acyl-carrier-protein] reductase (NADH) (n-C14:1), EC 1.3.1.9
   H+ + NADH + trans-3-cis-7-myristoleoyl-[acyl-carrier protein] <=> NAD + Tetradecenoyl-ACP  (cytosol)
   Genes: k141_41766_2245_2994

20. 3-oxoacyl-[acyl-carrier-protein] synthase (n-C16:1), EC 2.3.1.179, 2.3.1.41
   H+ + Malonyl-acyl-carrierprotein- + Tetradecenoyl-ACP => CO2 + ACP + 3-oxo-cis-palm-9-eoyl-[acyl-carrier protein]  (cytosol)
   Genes: k141_49352_230_1459

21. trans hexadecenoyl-[acp] reductase, EC 1.3.1.9
   H+ + NADH + (2E)-Hexadecenoyl-[acp] => NAD + Palmitoyl-ACP  (cytosol)
   Genes: k141_41766_2245_2994

22. 3-oxoacyl-[acyl-carrier-protein] synthase (n-C18:0), EC 2.3.1.179, 2.3.1.41
   H+ + Malonyl-acyl-carrierprotein- + Palmitoyl-ACP => CO2 + ACP + 3-Oxooctadecanoyl-[acyl-carrier protein]  (cytosol)
   Genes: k141_49352_230_1459

23. enoyl-[acyl-carrier-protein] reductase (NADH) (n-C16:1), EC 1.3.1.9
   H+ + NADH + trans-3-cis-9-palmitoleoyl-[acyl-carrier protein] <=> NAD + Hexadecenoyl-ACP  (cytosol)
   Genes: k141_41766_2245_2994

24. 3-oxoacyl-[acyl-carrier-protein] synthase (n-C18:1), EC 2.3.1.179, 2.3.1.41
   H+ + Malonyl-acyl-carrierprotein- + Hexadecenoyl-ACP => CO2 + ACP + 3-oxo-cis-vacc-11-enoyl-[acyl-carrier protein]  (cytosol)
   Genes: k141_49352_230_1459

25. enoyl-[acyl-carrier-protein] reductase (NADH) (n-C18:1), EC 1.3.1.9
   H+ + NADH + trans-3-cis-11-vacceoyl-[acyl-carrier protein] <=> NAD + Octadecenoyl-ACP  (cytosol)
   Genes: k141_41766_2245_2994

26. b-ketoacyl synthetase (Iso-C14:0), EC 2.3.1.179, 2.3.1.41
   12 H+ + 8 NADPH + 4 Malonyl-acyl-carrierprotein- + Iso-C6:0 ACP => 4 H2O + 4 CO2 + 8 NADP + 4 ACP + Iso-C14:0 ACP  (cytosol)
   Genes: k141_49352_230_1459

27. b-ketoacyl synthetase (Iso-C15:0), EC 2.3.1.179, 2.3.1.41
   12 H+ + 8 NADPH + 4 Malonyl-acyl-carrierprotein- + Iso-C7:0 ACP => 4 H2O + 4 CO2 + 8 NADP + 4 ACP + iso-C15:0 ACP  (cytosol)
   Genes: k141_49352_230_1459

28. b-ketoacyl synthetase (C15:0), EC 2.3.1.179, 2.3.1.41
   15 H+ + 10 NADPH + 5 Malonyl-acyl-carrierprotein- + Fatty Acid (n-C5:0 ACP) => 5 H2O + 5 CO2 + 10 NADP + 5 ACP + pentadecanoyl-ACP (n-C15:0ACP)  (cytosol)
   Genes: k141_49352_230_1459

29. b-ketoacyl synthetase (Iso-C16:0), EC 2.3.1.179, 2.3.1.41
   15 H+ + 10 NADPH + 5 Malonyl-acyl-carrierprotein- + Iso-C6:0 ACP => 5 H2O + 5 CO2 + 10 NADP + 5 ACP + Iso-C16:0 ACP  (cytosol)
   Genes: k141_49352_230_1459

30. b-ketoacyl synthetase (C17:0), EC 2.3.1.179, 2.3.1.41
   18 H+ + 12 NADPH + 6 Malonyl-acyl-carrierprotein- + Fatty Acid (n-C5:0 ACP) => 6 H2O + 6 CO2 + 12 NADP + 6 ACP + heptadecanoyl-ACP (n-C17:0ACP)  (cytosol)
   Genes: k141_49352_230_1459

31. MALONYL-ACPDECARBOX-RXN, EC 2.3.1.179, 2.3.1.41
   H+ + Malonyl-acyl-carrierprotein- => CO2 + Acetyl-ACP  (cytosol)
   Genes: k141_49352_230_1459

32. Acyl-[acyl-carrier-protein]:malonyl-[acyl-carrier-protein] C-acyltransferase (decarboxylating), EC 2.3.1.179, 2.3.1.41
   H+ + Malonyl-acyl-carrierprotein- + Acetyl-ACP => CO2 + ACP + Acetoacetyl-ACP  (cytosol)
   Genes: k141_109239_5695_6600 or k141_49352_230_1459